Inorganic Ion Transport and Metabolism in Enterococcus faecalis V583
Subsystem of EMBL GEMs Enterococcus faecalis V583, a genome-scale metabolic model of Enterococcus faecalis V583. It holds 19 reactions and 9 genes.
The model file names no subsystems; reactions are grouped by the subsystem or pathway that their identifiers have in BiGG, VMH, KEGG or MetaCyc, so a group may be only a fragment of its pathway.

reaction | equation | compartment | EC | gene rule | PMID
CD2tpp: Cadmium (+2) transport in via permease (no H+) | Cadmium [periplasm] => Cadmium [cytosol] | several | - | - | -
CLt3_2pp: Chloride transport out via proton antiport (2:1) (periplasm) | H+ [cytosol] + 2 Chloride [periplasm] => 2 Chloride [cytosol] + H+ [periplasm] | several | - | NP_814470.1 | -
FE2abcpp: Iron (II) transport via ABC system (periplasm) | ATP [cytosol] + H2O [cytosol] + Fe2+ [periplasm] => ADP [cytosol] + Fe2+ [cytosol] + H+ [cytosol] + Phosphate [cytosol] | several | - | NP_815246.2 | -
FEENTERabcpp: Fe-enterobactin transport via ABC system (periplasm) | ATP [cytosol] + H2O [cytosol] + Fe-enterobactin [periplasm] => ADP [cytosol] + Fe-enterobactin [cytosol] + H+ [cytosol] + Phosphate [cytosol] | several | 3.6.3.34 | - | -
FEENTERR1: Fe-enterobactin reduction (Fe(III)-unloading) | FADH2 + 2 Fe-enterobactin => 2 Enterochelin + FAD + 2 Fe2+ + 2 H+ | cytosol | - | - | -
FEENTERtex: Enterochelin transport (secretion periplasm) | Enterochelin [periplasm] + H+ [periplasm] => H+ [cytosol] + Enterochelin [extracellular space] | several | - | - | -
MG2t3_2pp: Magnesium (Mg+2) transport in/out via proton antiport (periplasm) | 2 H+ [cytosol] + Magnesium [periplasm] <=> Magnesium [cytosol] + 2 H+ [periplasm] | several | - | - | -
MG2uabcpp: Magnesium (Mg+2) ABC transporter (ubtake, periplasm) | ATP [cytosol] + H2O [cytosol] + Magnesium [periplasm] => ADP [cytosol] + H+ [cytosol] + Magnesium [cytosol] + Phosphate [cytosol] | several | 3.6.3.2 | NP_814251.1 or NP_815073.1 or NP_815618.1 | -
NAt3pp: Sodium transport out via proton antiport (cytoplasm to periplasm) | Sodium [cytosol] + H+ [periplasm] => H+ [cytosol] + Sodium [periplasm] | several | - | NP_815731.1 | -
NH4tpp: Ammonia reversible transport (periplasm) | Ammonium [periplasm] <=> Ammonium [cytosol] | several | - | none (spontaneous) | -
NI2uabcpp: Nickel transport via ABC system (uptake, periplasm) | ATP [cytosol] + H2O [cytosol] + Nickel [periplasm] => ADP [cytosol] + H+ [cytosol] + Nickel [cytosol] + Phosphate [cytosol] | several | 3.6.3.24 | NP_815073.1 | -
PIt2rpp: Phosphate reversible transport via symport (periplasm) | H+ [periplasm] + Phosphate [periplasm] <=> H+ [cytosol] + Phosphate [cytosol] | several | - | NP_816090.1 | -
SALCHS4FEabcpp: Salmochelin S4 Fe III transport via ABC system periplasm | ATP [cytosol] + H2O [cytosol] + Salmochelin-S4-Fe-III [periplasm] => ADP [cytosol] + H+ [cytosol] + Phosphate [cytosol] + Salmochelin-S4-Fe-III [cytosol] | several | - | - | -
SALCHS4FER1: Salmochelin S4 Fe III reduction Fe III unloading | FADH2 + 2 Salmochelin-S4-Fe-III => FAD + 2 Fe2+ + 2 H+ + 2 Salmochelin-S4 | cytosol | - | - | -
SALCHS4tex: Salmochelin S4 transport secretion periplasm | H+ [periplasm] + Salmochelin-S4 [periplasm] => H+ [cytosol] + Salmochelin-S4 [extracellular space] | several | - | - | -
Kt2pp: Potassium transport in via proton symport (periplasm) | H+ [periplasm] + Potassium [periplasm] => H+ [cytosol] + Potassium [cytosol] | several | - | NP_814612.1 | -
Kt3pp: Potassium transport out via proton antiport (periplasm) | Potassium [cytosol] + H+ [periplasm] => H+ [cytosol] + Potassium [periplasm] | several | - | NP_815731.1 | -
ZN2abcpp: Zinc (Zn+2) ABC transporter, efflux (periplasm) | ATP [cytosol] + H2O [cytosol] + Zinc [cytosol] => ADP [cytosol] + H+ [cytosol] + Phosphate [cytosol] + Zinc [periplasm] | several | 3.6.3.5 | NP_815121.1 | -
ZN2tpp: Zinc transport in via permease (no H+) | Zinc [periplasm] => Zinc [cytosol] | several | - | - | -